One subsystem of AGORA2 Escherichia coli P0299917 7, a genome-scale metabolic model of Escherichia coli P0299917 7, version 2.01: 1143 reactions (part 5 of 5).

927. Glucuronate transport in via proton symport SKF 104557 Carbamyl Glucuronide, periplasmatic
   H+ [periplasm] + SKF 104557 Carbamyl Glucuronide [periplasm] → H+ [cytosol] + SKF 104557 Carbamyl Glucuronide [cytosol]

928. beta-glucuronidase reaction product export SKF 104557  (N-Despropyl Ropinirole), periplasmatic
   SKF 104557 (N-Despropyl Ropinirole) [cytosol] → SKF 104557 (N-Despropyl Ropinirole) [periplasm]

929. SKF 104557  (N-Despropyl Ropinirole) diffusion extracellular to periplasm
   SKF 104557 (N-Despropyl Ropinirole) [extracellular space] ⇌ SKF 104557 (N-Despropyl Ropinirole) [periplasm]

930. SKF 96990 Glucuronide diffusion extracellular to periplasm
   SKF 96990 Glucuronide [extracellular space] ⇌ SKF 96990 Glucuronide [periplasm]

931. Glucuronate transport in via proton symport SKF 96990 Glucuronide, periplasmatic
   H+ [periplasm] + SKF 96990 Glucuronide [periplasm] → H+ [cytosol] + SKF 96990 Glucuronide [cytosol]

932. beta-glucuronidase reaction product export SKF 96990, periplasmatic
   SKF 96990 [cytosol] → SKF 96990 [periplasm]

933. SKF 96990 diffusion extracellular to periplasm
   SKF 96990 [extracellular space] ⇌ SKF 96990 [periplasm]

934. SKF 89124 Glucuronide diffusion extracellular to periplasm
   SKF 89124 Glucuronide [extracellular space] ⇌ SKF 89124 Glucuronide [periplasm]

935. Glucuronate transport in via proton symport SKF 89124 Glucuronide, periplasmatic
   H+ [periplasm] + SKF 89124 Glucuronide [periplasm] → H+ [cytosol] + SKF 89124 Glucuronide [cytosol]

936. beta-glucuronidase reaction product export Hydroxy Ropinirole, periplasmatic
   Hydroxy Ropinirole [cytosol] → Hydroxy Ropinirole [periplasm]

937. Hydroxy Ropinirole diffusion extracellular to periplasm
   Hydroxy Ropinirole [extracellular space] ⇌ Hydroxy Ropinirole [periplasm]

938. rosuvastatin-glucuronide diffusion extracellular to periplasm
   rosuvastatin-glucuronide [extracellular space] ⇌ rosuvastatin-glucuronide [periplasm]

939. Glucuronate transport in via proton symport rosuvastatin-glucuronide, periplasmatic
   H+ [periplasm] + rosuvastatin-glucuronide [periplasm] → H+ [cytosol] + rosuvastatin-glucuronide [cytosol]

940. beta-glucuronidase reaction product export rosuvastatin, periplasmatic
   rosuvastatin [cytosol] → rosuvastatin [periplasm]

941. rosuvastatin diffusion extracellular to periplasm
   rosuvastatin [extracellular space] ⇌ rosuvastatin [periplasm]

942. R-6-Hydroxywarfarin Glucuronate diffusion extracellular to periplasm
   R-6-Hydroxywarfarin Glucuronate [extracellular space] ⇌ R-6-Hydroxywarfarin Glucuronate [periplasm]

943. Glucuronate transport in via proton symport R-6-Hydroxywarfarin Glucuronate, periplasmatic
   R-6-Hydroxywarfarin Glucuronate [periplasm] + H+ [periplasm] → R-6-Hydroxywarfarin Glucuronate [cytosol] + H+ [cytosol]

944. beta-glucuronidase reaction product export R-6-Hydroxywarfarin, periplasmatic
   R-6-Hydroxywarfarin [cytosol] → R-6-Hydroxywarfarin [periplasm]

945. R-6-Hydroxywarfarin diffusion extracellular to periplasm
   R-6-Hydroxywarfarin [extracellular space] ⇌ R-6-Hydroxywarfarin [periplasm]

946. R-7-Hydroxy Warfarin Glucuronate diffusion extracellular to periplasm
   R-7-Hydroxy Warfarin Glucuronate [extracellular space] ⇌ R-7-Hydroxy Warfarin Glucuronate [periplasm]

947. Glucuronate transport in via proton symport R-7-Hydroxy Warfarin Glucuronate, periplasmatic
   R-7-Hydroxy Warfarin Glucuronate [periplasm] + H+ [periplasm] → R-7-Hydroxy Warfarin Glucuronate [cytosol] + H+ [cytosol]

948. beta-glucuronidase reaction product export R-7-Hydroxywarfarin, periplasmatic
   R-7-Hydroxywarfarin [cytosol] → R-7-Hydroxywarfarin [periplasm]

949. R-7-Hydroxywarfarin diffusion extracellular to periplasm
   R-7-Hydroxywarfarin [extracellular space] ⇌ R-7-Hydroxywarfarin [periplasm]

950. R-8-Hydroxywarfarin Glucuronate diffusion extracellular to periplasm
   R-8-Hydroxywarfarin Glucuronate [extracellular space] ⇌ R-8-Hydroxywarfarin Glucuronate [periplasm]

951. Glucuronate transport in via proton symport R-8-Hydroxywarfarin Glucuronate, periplasmatic
   R-8-Hydroxywarfarin Glucuronate [periplasm] + H+ [periplasm] → R-8-Hydroxywarfarin Glucuronate [cytosol] + H+ [cytosol]

952. beta-glucuronidase reaction product export R-8-Hydroxywarfarin, periplasmatic
   R-8-Hydroxywarfarin [cytosol] → R-8-Hydroxywarfarin [periplasm]

953. R-8-Hydroxywarfarin diffusion extracellular to periplasm
   R-8-Hydroxywarfarin [extracellular space] ⇌ R-8-Hydroxywarfarin [periplasm]

954. Salicin diffusion extracellular to periplasm
   Salicin [extracellular space] ⇌ Salicin [periplasm]

955. salicin transport via PEP:Pyr PTS, periplasmatic
   Phosphoenolpyruvate [cytosol] + Salicin [periplasm] → Pyruvate [cytosol] + Salicin 6-phosphate [cytosol]

956. D-glucitol diffusion extracellular to periplasm
   D-glucitol [extracellular space] ⇌ D-glucitol [periplasm]

957. D sorbitol transport via PEPPyr PTS, periplasmatic
   Phosphoenolpyruvate [cytosol] + D-glucitol [periplasm] → Pyruvate [cytosol] + D-Sorbitol 6-phosphate [cytosol]

958. beta-glucuronidase reaction product export Sb-611855 (Intermediate Of M3), periplasmatic
   Sb-611855 (Intermediate Of M3) [cytosol] → Sb-611855 (Intermediate Of M3) [periplasm]

959. Sb-611855 (Intermediate Of M3) diffusion extracellular to periplasm
   Sb-611855 (Intermediate Of M3) [extracellular space] ⇌ Sb-611855 (Intermediate Of M3) [periplasm]

960. beta-glucuronidase reaction product export Sb_Y (Intermediate Of M4), periplasmatic
   Sb_Y (Intermediate Of M4) [cytosol] → Sb_Y (Intermediate Of M4) [periplasm]

961. Sb_Y (Intermediate Of M4) diffusion extracellular to periplasm
   Sb_Y (Intermediate Of M4) [extracellular space] ⇌ Sb_Y (Intermediate Of M4) [periplasm]

962. SCH 488128 diffusion extracellular to periplasm
   SCH 488128 [extracellular space] ⇌ SCH 488128 [periplasm]

963. Glucuronate transport in via proton symport SCH 488128, periplasmatic
   H+ [periplasm] + SCH 488128 [periplasm] → H+ [cytosol] + SCH 488128 [cytosol]

964. SCH 57871 Glucuronide diffusion extracellular to periplasm
   SCH 57871 Glucuronide [extracellular space] ⇌ SCH 57871 Glucuronide [periplasm]

965. Glucuronate transport in via proton symport SCH 57871 Glucuronide, periplasmatic
   H+ [periplasm] + SCH 57871 Glucuronide [periplasm] → H+ [cytosol] + SCH 57871 Glucuronide [cytosol]

966. beta-glucuronidase reaction product export SCH 57871, periplasmatic
   SCH 57871 [cytosol] → SCH 57871 [periplasm]

967. SCH 57871 diffusion extracellular to periplasm
   SCH 57871 [extracellular space] ⇌ SCH 57871 [periplasm]

968. selenite diffusion extracellular to periplasm
   selenite [extracellular space] ⇌ selenite [periplasm]

969. selenate diffusion extracellular to periplasm
   selenate [extracellular space] ⇌ selenate [periplasm]

970. D-serine diffusion extracellular to periplasm
   D-serine [extracellular space] ⇌ D-serine [periplasm]

971. d_Serine transport via proton symport, periplasmatic
   H+ [periplasm] + D-serine [periplasm] ⇌ H+ [cytosol] + D-serine [cytosol]

972. L-serine diffusion extracellular to periplasm
   L-serine [extracellular space] ⇌ L-serine [periplasm]

973. Major Facilitator (Mfs) Tcdb:2.A.18.8.1, periplasmatic
   H+ [periplasm] + L-serine [periplasm] → H+ [cytosol] + L-serine [cytosol]

974. Major Facilitator (Mfs) Tcdb:2.A.1.44.1, periplasmatic
   L-serine [periplasm] ⇌ L-serine [cytosol]

975. Nw 1689 Acyl Glucuronide diffusion extracellular to periplasm
   Nw 1689 Acyl Glucuronide [extracellular space] ⇌ Nw 1689 Acyl Glucuronide [periplasm]

976. Glucuronate transport in via proton symport Nw 1689 Acyl Glucuronide, periplasmatic
   H+ [periplasm] + Nw 1689 Acyl Glucuronide [periplasm] → H+ [cytosol] + Nw 1689 Acyl Glucuronide [cytosol]

977. beta-glucuronidase reaction product export Nw 1689 (N-Dealkylated Safinamide), periplasmatic
   Nw 1689 (N-Dealkylated Safinamide) [cytosol] → Nw 1689 (N-Dealkylated Safinamide) [periplasm]

978. Nw 1689 (N-Dealkylated Safinamide) diffusion extracellular to periplasm
   Nw 1689 (N-Dealkylated Safinamide) [extracellular space] ⇌ Nw 1689 (N-Dealkylated Safinamide) [periplasm]

979. Sulfathiazole Glucuronide diffusion extracellular to periplasm
   Sulfathiazole Glucuronide [extracellular space] ⇌ Sulfathiazole Glucuronide [periplasm]

980. Glucuronate transport in via proton symport Sulfathiazole Glucuronide, periplasmatic
   H+ [periplasm] + Sulfathiazole Glucuronide [periplasm] → H+ [cytosol] + Sulfathiazole Glucuronide [cytosol]

981. beta-glucuronidase reaction product export Sulfathiazole, periplasmatic
   Sulfathiazole [cytosol] → Sulfathiazole [periplasm]

982. Sulfathiazole diffusion extracellular to periplasm
   Sulfathiazole [extracellular space] ⇌ Sulfathiazole [periplasm]

983. Siroheme diffusion extracellular to periplasm
   Siroheme [extracellular space] ⇌ Siroheme [periplasm]

984. Siroheme transport via ABC system, periplasmatic
   ATP [cytosol] + H2O [cytosol] + Siroheme [periplasm] → ADP [cytosol] + H+ [cytosol] + phosphate [cytosol] + Siroheme [cytosol]

985. simvastatin-acyl-glucuronide diffusion extracellular to periplasm
   simvastatin-acyl-glucuronide [extracellular space] ⇌ simvastatin-acyl-glucuronide [periplasm]

986. Glucuronate transport in via proton symport simvastatin-acyl-glucuronide, periplasmatic
   H+ [periplasm] + simvastatin-acyl-glucuronide [periplasm] → H+ [cytosol] + simvastatin-acyl-glucuronide [cytosol]

987. 2-Sulfamoylacetylphenol Glucuronide diffusion extracellular to periplasm
   2-Sulfamoylacetylphenol Glucuronide [extracellular space] ⇌ 2-Sulfamoylacetylphenol Glucuronide [periplasm]

988. Glucuronate transport in via proton symport 2-Sulfamoylacetylphenol Glucuronide, periplasmatic
   H+ [periplasm] + 2-Sulfamoylacetylphenol Glucuronide [periplasm] → H+ [cytosol] + 2-Sulfamoylacetylphenol Glucuronide [cytosol]

989. beta-glucuronidase reaction product export 2-Sulfamoylacetylphenol, periplasmatic
   2-Sulfamoylacetylphenol [cytosol] → 2-Sulfamoylacetylphenol [periplasm]

990. 2-Sulfamoylacetylphenol diffusion extracellular to periplasm
   2-Sulfamoylacetylphenol [extracellular space] ⇌ 2-Sulfamoylacetylphenol [periplasm]

991. beta-glucuronidase reaction product export simvastatin dihydroxy acid form, periplasmatic
   simvastatin dihydroxy acid form [cytosol] → simvastatin dihydroxy acid form [periplasm]

992. simvastatin dihydroxy acid form diffusion extracellular to periplasm
   simvastatin dihydroxy acid form [extracellular space] ⇌ simvastatin dihydroxy acid form [periplasm]

993. SN38 glucuronide diffusion extracellular to periplasm
   SN38 glucuronide [extracellular space] ⇌ SN38 glucuronide [periplasm]

994. Glucuronate transport in via proton symport SN38 glucuronide, periplasmatic
   H+ [periplasm] + SN38 glucuronide [periplasm] → H+ [cytosol] + SN38 glucuronide [cytosol]

995. beta-glucuronidase reaction product export SN-38 (active metabolite of irinotecan), periplasmatic
   SN-38 [cytosol] → SN-38 [periplasm]

996. SN-38 diffusion extracellular to periplasm
   SN-38 [extracellular space] ⇌ SN-38 [periplasm]

997. sulfate diffusion extracellular to periplasm
   sulfate [extracellular space] ⇌ sulfate [periplasm]

998. sulfate transport in via proton symport, periplasmatic
   H+ [periplasm] + sulfate [periplasm] ⇌ H+ [cytosol] + sulfate [cytosol]

999. sulfate transport via ABC system, periplasmatic, EC 3.6.3.25
   ATP [cytosol] + H2O [cytosol] + sulfate [periplasm] → ADP [cytosol] + H+ [cytosol] + phosphate [cytosol] + sulfate [cytosol]

1000. Spermidine diffusion extracellular to periplasm
   Spermidine [extracellular space] ⇌ Spermidine [periplasm]

1001. spermidine transport via ABC system, periplasmatic, EC 3.6.3.31
   ATP [cytosol] + H2O [cytosol] + Spermidine [periplasm] → ADP [cytosol] + H+ [cytosol] + phosphate [cytosol] + Spermidine [cytosol]

1002. Sulfinpyrazone Glucuronide diffusion extracellular to periplasm
   Sulfinpyrazone Glucuronide [extracellular space] ⇌ Sulfinpyrazone Glucuronide [periplasm]

1003. Glucuronate transport in via proton symport Sulfinpyrazone Glucuronide, periplasmatic
   H+ [periplasm] + Sulfinpyrazone Glucuronide [periplasm] → H+ [cytosol] + Sulfinpyrazone Glucuronide [cytosol]

1004. Sulfinpyrazone Sulfone Glucuronide diffusion extracellular to periplasm
   Sulfinpyrazone Sulfone Glucuronide [extracellular space] ⇌ Sulfinpyrazone Sulfone Glucuronide [periplasm]

1005. Glucuronate transport in via proton symport Sulfinpyrazone Sulfone Glucuronide, periplasmatic
   H+ [periplasm] + Sulfinpyrazone Sulfone Glucuronide [periplasm] → H+ [cytosol] + Sulfinpyrazone Sulfone Glucuronide [cytosol]

1006. beta-glucuronidase reaction product export Sulfinpyrazone Sulfone, periplasmatic
   Sulfinpyrazone Sulfone [cytosol] → Sulfinpyrazone Sulfone [periplasm]

1007. Sulfinpyrazone Sulfone diffusion extracellular to periplasm
   Sulfinpyrazone Sulfone [extracellular space] ⇌ Sulfinpyrazone Sulfone [periplasm]

1008. beta-glucuronidase reaction product export Sulfinpyrazone, periplasmatic
   Sulfinpyrazone [cytosol] → Sulfinpyrazone [periplasm]

1009. Sulfinpyrazone diffusion extracellular to periplasm
   Sulfinpyrazone [extracellular space] ⇌ Sulfinpyrazone [periplasm]

1010. Sitagliptin M3 (Ether Glucuronide Conjugate Of A Hydroxylated Derivative) diffusion extracellular to periplasm
   Sitagliptin M3 (Ether Glucuronide Conjugate Of A Hydroxylated Derivative) [extracellular space] ⇌ Sitagliptin M3 (Ether Glucuronide Conjugate Of A Hydroxylated Derivative) [periplasm]

1011. Glucuronate transport in via proton symport Sitagliptin M3 (Ether Glucuronide Conjugate Of A Hydroxylated Derivative), periplasm... <Preview truncated at 128 characters>
   H+ [periplasm] + Sitagliptin M3 (Ether Glucuronide Conjugate Of A Hydroxylated Derivative) [periplasm] → H+ [cytosol] + Sitagliptin M3 (Ether Glucuronide Conjugate Of A Hydroxylated Derivative) [cytosol]

1012. Sitagliptin M4 (N-Carbomyl Glucuronide Conjugate) diffusion extracellular to periplasm
   Sitagliptin M4 (N-Carbomyl Glucuronide Conjugate) [extracellular space] ⇌ Sitagliptin M4 (N-Carbomyl Glucuronide Conjugate) [periplasm]

1013. Glucuronate transport in via proton symport Sitagliptin M4 (N-Carbomyl Glucuronide Conjugate), periplasmatic
   H+ [periplasm] + Sitagliptin M4 (N-Carbomyl Glucuronide Conjugate) [periplasm] → H+ [cytosol] + Sitagliptin M4 (N-Carbomyl Glucuronide Conjugate) [cytosol]

1014. beta-glucuronidase reaction product export Sitagliptin, periplasmatic
   Sitagliptin [cytosol] → Sitagliptin [periplasm]

1015. Sitagliptin diffusion extracellular to periplasm
   Sitagliptin [extracellular space] ⇌ Sitagliptin [periplasm]

1016. Sucrose diffusion extracellular to periplasm
   Sucrose [extracellular space] ⇌ Sucrose [periplasm]

1017. sucrose transport via PEP:Pyr PTS, periplasmatic
   Phosphoenolpyruvate [cytosol] + Sucrose [periplasm] → Pyruvate [cytosol] + Sucrose 6-phosphate [cytosol]

1018. sulfoacetate diffusion extracellular to periplasm
   sulfoacetate [extracellular space] ⇌ sulfoacetate [periplasm]

1019. sulfoacetate transport via ABC system, periplasmatic
   ATP [cytosol] + H2O [cytosol] + sulfoacetate [periplasm] → ADP [cytosol] + H+ [cytosol] + phosphate [cytosol] + sulfoacetate [cytosol]

1020. S-4-Hydroxywarfarin Glucuronate diffusion extracellular to periplasm
   S-4-Hydroxywarfarin Glucuronate [extracellular space] ⇌ S-4-Hydroxywarfarin Glucuronate [periplasm]

1021. Glucuronate transport in via proton symport S-4-Hydroxywarfarin Glucuronate, periplasmatic
   S-4-Hydroxywarfarin Glucuronate [periplasm] + H+ [periplasm] → S-4-Hydroxywarfarin Glucuronate [cytosol] + H+ [cytosol]

1022. beta-glucuronidase reaction product export S-4-Hydroxywarfarin, periplasmatic
   S-4-Hydroxywarfarin [cytosol] → S-4-Hydroxywarfarin [periplasm]

1023. S-4-Hydroxywarfarin diffusion extracellular to periplasm
   S-4-Hydroxywarfarin [extracellular space] ⇌ S-4-Hydroxywarfarin [periplasm]

1024. S-6-Hydroxywarfarin Glucuronate diffusion extracellular to periplasm
   S-6-Hydroxywarfarin Glucuronate [extracellular space] ⇌ S-6-Hydroxywarfarin Glucuronate [periplasm]

1025. Glucuronate transport in via proton symport S-6-Hydroxywarfarin Glucuronate, periplasmatic
   S-6-Hydroxywarfarin Glucuronate [periplasm] + H+ [periplasm] → S-6-Hydroxywarfarin Glucuronate [cytosol] + H+ [cytosol]

1026. beta-glucuronidase reaction product export S-6-Hydroxywarfarin, periplasmatic
   S-6-Hydroxywarfarin [cytosol] → S-6-Hydroxywarfarin [periplasm]

1027. S-6-Hydroxywarfarin diffusion extracellular to periplasm
   S-6-Hydroxywarfarin [extracellular space] ⇌ S-6-Hydroxywarfarin [periplasm]

1028. D-Tagaturonate diffusion extracellular to periplasm
   D-Tagaturonate [extracellular space] ⇌ D-Tagaturonate [periplasm]

1029. D-Tagaturonate transport via ABC system, periplasmatic
   ATP [cytosol] + H2O [cytosol] + D-Tagaturonate [periplasm] → ADP [cytosol] + H+ [cytosol] + phosphate [cytosol] + D-Tagaturonate [cytosol]

1030. N-(2-Methyl-3-Chlorophenyl)-Anthranilic Acid diffusion extracellular to periplasm
   N-(2-Methyl-3-Chlorophenyl)-Anthranilic Acid [extracellular space] ⇌ N-(2-Methyl-3-Chlorophenyl)-Anthranilic Acid [periplasm]

1031. Glucuronate transport in via proton symport N-(2-Methyl-3-Chlorophenyl)-Anthranilic Acid, periplasmatic
   H+ [periplasm] + N-(2-Methyl-3-Chlorophenyl)-Anthranilic Acid [periplasm] → H+ [cytosol] + N-(2-Methyl-3-Chlorophenyl)-Anthranilic Acid [cytosol]

1032. Taurine diffusion extracellular to periplasm
   Taurine [extracellular space] ⇌ Taurine [periplasm]

1033. taurine transport via ABC system, periplasmatic, EC 3.6.3.36
   ATP [cytosol] + H2O [cytosol] + Taurine [periplasm] → ADP [cytosol] + H+ [cytosol] + phosphate [cytosol] + Taurine [cytosol]

1034. Troglitazone Glucuronide diffusion extracellular to periplasm
   Troglitazone Glucuronide [extracellular space] ⇌ Troglitazone Glucuronide [periplasm]

1035. Glucuronate transport in via proton symport Troglitazone Glucuronide, periplasmatic
   H+ [periplasm] + Troglitazone Glucuronide [periplasm] → H+ [cytosol] + Troglitazone Glucuronide [cytosol]

1036. beta-glucuronidase reaction product export Troglitazone, periplasmatic
   Troglitazone [cytosol] → Troglitazone [periplasm]

1037. Troglitazone diffusion extracellular to periplasm
   Troglitazone [extracellular space] ⇌ Troglitazone [periplasm]

1038. Tetrahydrofolate secretion, periplasmatic
   5,6,7,8-Tetrahydrofolate [cytosol] → 5,6,7,8-Tetrahydrofolate [periplasm]

1039. 5,6,7,8-Tetrahydrofolate diffusion extracellular to periplasm
   5,6,7,8-Tetrahydrofolate [extracellular space] ⇌ 5,6,7,8-Tetrahydrofolate [periplasm]

1040. Thiamin diffusion extracellular to periplasm
   Thiamin [extracellular space] ⇌ Thiamin [periplasm]

1041. thiamine transport via ABC system, periplasmatic
   ATP [cytosol] + H2O [cytosol] + Thiamin [periplasm] → ADP [cytosol] + H+ [cytosol] + phosphate [cytosol] + Thiamin [cytosol]

1042. Thiamine export via diffusion, periplasmatic
   Thiamin [cytosol] → Thiamin [periplasm]

1043. L-threonine diffusion extracellular to periplasm
   L-threonine [extracellular space] ⇌ L-threonine [periplasm]

1044. L-threonine reversible transport via proton symport, periplasmatic
   H+ [periplasm] + L-threonine [periplasm] ⇌ H+ [cytosol] + L-threonine [cytosol]

1045. beta-glucuronidase reaction product export thiomethyl-sulphoxide-conjugate-acetaminophen, periplasmatic
   thiomethyl-sulphoxide-conjugate-acetaminophen [cytosol] → thiomethyl-sulphoxide-conjugate-acetaminophen [periplasm]

1046. thiomethyl-sulphoxide-conjugate-acetaminophen diffusion extracellular to periplasm
   thiomethyl-sulphoxide-conjugate-acetaminophen [extracellular space] ⇌ thiomethyl-sulphoxide-conjugate-acetaminophen [periplasm]

1047. Thymidine diffusion extracellular to periplasm
   Thymidine [extracellular space] ⇌ Thymidine [periplasm]

1048. Thymidine Transport in via Proton Symport Reversible, periplasmatic
   H+ [periplasm] + Thymidine [periplasm] ⇌ H+ [cytosol] + Thymidine [cytosol]

1049. Thymidine Transport in via Sodium Symport, periplasmatic
   Sodium [periplasm] + Thymidine [periplasm] → Sodium [cytosol] + Thymidine [cytosol]

1050. beta-glucuronidase reaction product export Tolfenamic Acid 1A, periplasmatic
   Tolfenamic Acid 1A [cytosol] → Tolfenamic Acid 1A [periplasm]

1051. Tolfenamic Acid 1A diffusion extracellular to periplasm
   Tolfenamic Acid 1A [extracellular space] ⇌ Tolfenamic Acid 1A [periplasm]

1052. beta-glucuronidase reaction product export Tolfenamic Acid 1B, periplasmatic
   Tolfenamic Acid 1B [cytosol] → Tolfenamic Acid 1B [periplasm]

1053. Tolfenamic Acid 1B diffusion extracellular to periplasm
   Tolfenamic Acid 1B [extracellular space] ⇌ Tolfenamic Acid 1B [periplasm]

1054. beta-glucuronidase reaction product export Tolfenamic Acid 1X, periplasmatic
   Tolfenamic Acid 1X [cytosol] → Tolfenamic Acid 1X [periplasm]

1055. Tolfenamic Acid 1X diffusion extracellular to periplasm
   Tolfenamic Acid 1X [extracellular space] ⇌ Tolfenamic Acid 1X [periplasm]

1056. beta-glucuronidase reaction product export Tolfenamic Acid 2A, periplasmatic
   Tolfenamic Acid 2A [cytosol] → Tolfenamic Acid 2A [periplasm]

1057. Tolfenamic Acid 2A diffusion extracellular to periplasm
   Tolfenamic Acid 2A [extracellular space] ⇌ Tolfenamic Acid 2A [periplasm]

1058. beta-glucuronidase reaction product export Tolfenamic Acid 2, periplasmatic
   Tolfenamic Acid 2 [cytosol] → Tolfenamic Acid 2 [periplasm]

1059. Tolfenamic Acid 2 diffusion extracellular to periplasm
   Tolfenamic Acid 2 [extracellular space] ⇌ Tolfenamic Acid 2 [periplasm]

1060. beta-glucuronidase reaction product export Tolfenamic Acid 3, periplasmatic
   Tolfenamic Acid 3 [cytosol] → Tolfenamic Acid 3 [periplasm]

1061. Tolfenamic Acid 3 diffusion extracellular to periplasm
   Tolfenamic Acid 3 [extracellular space] ⇌ Tolfenamic Acid 3 [periplasm]

1062. beta-glucuronidase reaction product export Tolfenamic Acid 4, periplasmatic
   Tolfenamic Acid 4 [cytosol] → Tolfenamic Acid 4 [periplasm]

1063. Tolfenamic Acid 4 diffusion extracellular to periplasm
   Tolfenamic Acid 4 [extracellular space] ⇌ Tolfenamic Acid 4 [periplasm]

1064. N-(2-Hydroxymethyl-3-Chlorophenyl)-Anthranilic Acid  diffusion extracellular to periplasm
   N-(2-Hydroxymethyl-3-Chlorophenyl)-Anthranilic Acid [extracellular space] ⇌ N-(2-Hydroxymethyl-3-Chlorophenyl)-Anthranilic Acid [periplasm]

1065. Glucuronate transport in via proton symport N-(2-Hydroxymethyl-3-Chlorophenyl)-Anthranilic Acid, periplasmatic
   H+ [periplasm] + N-(2-Hydroxymethyl-3-Chlorophenyl)-Anthranilic Acid [periplasm] → H+ [cytosol] + N-(2-Hydroxymethyl-3-Chlorophenyl)-Anthranilic Acid [cytosol]

1066. N-(2-Hydroxymethyl-3-Chloro-4-Hydroxyphenyl)-Anthranilic Acid  diffusion extracellular to periplasm
   N-(2-Hydroxymethyl-3-Chloro-4-Hydroxyphenyl)-Anthranilic Acid [extracellular space] ⇌ N-(2-Hydroxymethyl-3-Chloro-4-Hydroxyphenyl)-Anthranilic Acid [periplasm]

1067. Glucuronate transport in via proton symport N-(2-Hydroxymethyl-3-Chloro-4-Hydroxyphenyl)-Anthranilic Acid, periplasmatic
   H+ [periplasm] + N-(2-Hydroxymethyl-3-Chloro-4-Hydroxyphenyl)-Anthranilic Acid [periplasm] → H+ [cytosol] + N-(2-Hydroxymethyl-3-Chloro-4-Hydroxyphenyl)-Anthranilic Acid [cytosol]

1068. N-(2-Formyl-3-Chlorophenyl) Anthranilic Acid  diffusion extracellular to periplasm
   N-(2-Formyl-3-Chlorophenyl) Anthranilic Acid [extracellular space] ⇌ N-(2-Formyl-3-Chlorophenyl) Anthranilic Acid [periplasm]

1069. Glucuronate transport in via proton symport N-(2-Formyl-3-Chlorophenyl) Anthranilic Acid, periplasmatic
   H+ [periplasm] + N-(2-Formyl-3-Chlorophenyl) Anthranilic Acid [periplasm] → H+ [cytosol] + N-(2-Formyl-3-Chlorophenyl) Anthranilic Acid [cytosol]

1070. Tolfenamic Acid M4A diffusion extracellular to periplasm
   Tolfenamic Acid M4A [extracellular space] ⇌ Tolfenamic Acid M4A [periplasm]

1071. Glucuronate transport in via proton symport Tolfenamic Acid M4A, periplasmatic
   H+ [periplasm] + Tolfenamic Acid M4A [periplasm] → H+ [cytosol] + Tolfenamic Acid M4A [cytosol]

1072. N-(2-Methyl-3- Chloro-4-Hydroxyphenyl)-Anthranilic Acid  diffusion extracellular to periplasm
   N-(2-Methyl-3- Chloro-4-Hydroxyphenyl)-Anthranilic Acid [extracellular space] ⇌ N-(2-Methyl-3- Chloro-4-Hydroxyphenyl)-Anthranilic Acid [periplasm]

1073. Glucuronate transport in via proton symport N-(2-Methyl-3- Chloro-4-Hydroxyphenyl)-Anthranilic Acid, periplasmatic
   H+ [periplasm] + N-(2-Methyl-3- Chloro-4-Hydroxyphenyl)-Anthranilic Acid [periplasm] → H+ [cytosol] + N-(2-Methyl-3- Chloro-4-Hydroxyphenyl)-Anthranilic Acid [cytosol]

1074. Tolfenamic Acid M5A diffusion extracellular to periplasm
   Tolfenamic Acid M5A [extracellular space] ⇌ Tolfenamic Acid M5A [periplasm]

1075. Glucuronate transport in via proton symport Tolfenamic Acid M5A, periplasmatic
   H+ [periplasm] + Tolfenamic Acid M5A [periplasm] → H+ [cytosol] + Tolfenamic Acid M5A [cytosol]

1076. Tolfenamic Acid M5B diffusion extracellular to periplasm
   Tolfenamic Acid M5B [extracellular space] ⇌ Tolfenamic Acid M5B [periplasm]

1077. Glucuronate transport in via proton symport Tolfenamic Acid M5B, periplasmatic
   H+ [periplasm] + Tolfenamic Acid M5B [periplasm] → H+ [cytosol] + Tolfenamic Acid M5B [cytosol]

1078. N-(2-Methyl-3-Chloro-5-Hydroxyphenyl)-Anthranilic Acid  diffusion extracellular to periplasm
   N-(2-Methyl-3-Chloro-5-Hydroxyphenyl)-Anthranilic Acid [extracellular space] ⇌ N-(2-Methyl-3-Chloro-5-Hydroxyphenyl)-Anthranilic Acid [periplasm]

1079. Glucuronate transport in via proton symport N-(2-Methyl-3-Chloro-5-Hydroxyphenyl)-Anthranilic Acid, periplasmatic
   H+ [periplasm] + N-(2-Methyl-3-Chloro-5-Hydroxyphenyl)-Anthranilic Acid [periplasm] → H+ [cytosol] + N-(2-Methyl-3-Chloro-5-Hydroxyphenyl)-Anthranilic Acid [cytosol]

1080. beta-glucuronidase reaction product export N-(2-Methyl-3-Chloro-5-Hydroxyphenyl)-Anthranilic Acid, periplasmatic
   N-(2-Methyl-3-Chloro-5-Hydroxyphenyl)-Anthranilic Acid [cytosol] → N-(2-Methyl-3-Chloro-5-Hydroxyphenyl)-Anthranilic Acid [periplasm]

1081. N-(2-Carboxy-3-Chlorophenyl)-Anthranilic Acid  diffusion extracellular to periplasm
   N-(2-Carboxy-3-Chlorophenyl)-Anthranilic Acid [extracellular space] ⇌ N-(2-Carboxy-3-Chlorophenyl)-Anthranilic Acid [periplasm]

1082. Glucuronate transport in via proton symport N-(2-Carboxy-3-Chlorophenyl)-Anthranilic Acid, periplasmatic
   H+ [periplasm] + N-(2-Carboxy-3-Chlorophenyl)-Anthranilic Acid [periplasm] → H+ [cytosol] + N-(2-Carboxy-3-Chlorophenyl)-Anthranilic Acid [cytosol]

1083. N-(2-Methyl-3-Chloro-4-Metoxyphenyl)-Anthranilic Acid  diffusion extracellular to periplasm
   N-(2-Methyl-3-Chloro-4-Metoxyphenyl)-Anthranilic Acid [extracellular space] ⇌ N-(2-Methyl-3-Chloro-4-Metoxyphenyl)-Anthranilic Acid [periplasm]

1084. Glucuronate transport in via proton symport N-(2-Methyl-3-Chloro-4-Metoxyphenyl)-Anthranilic Acid, periplasmatic
   H+ [periplasm] + N-(2-Methyl-3-Chloro-4-Metoxyphenyl)-Anthranilic Acid [periplasm] → H+ [cytosol] + N-(2-Methyl-3-Chloro-4-Metoxyphenyl)-Anthranilic Acid [cytosol]

1085. beta-glucuronidase reaction product export Tolfenamic Acid, periplasmatic
   Tolfenamic Acid [cytosol] → Tolfenamic Acid [periplasm]

1086. Tolfenamic Acid diffusion extracellular to periplasm
   Tolfenamic Acid [extracellular space] ⇌ Tolfenamic Acid [periplasm]

1087. Telmisartan Glucuronide diffusion extracellular to periplasm
   Telmisartan Glucuronide [extracellular space] ⇌ Telmisartan Glucuronide [periplasm]

1088. Glucuronate transport in via proton symport Telmisartan Glucuronide, periplasmatic
   H+ [periplasm] + Telmisartan Glucuronide [periplasm] → H+ [cytosol] + Telmisartan Glucuronide [cytosol]

1089. beta-glucuronidase reaction product export Telmisartan, periplasmatic
   Telmisartan [cytosol] → Telmisartan [periplasm]

1090. Telmisartan diffusion extracellular to periplasm
   Telmisartan [extracellular space] ⇌ Telmisartan [periplasm]

1091. beta-glucuronidase reaction product export thiomethyl-conjugate-acetaminophen, periplasmatic
   thiomethyl-conjugate-acetaminophen [cytosol] → thiomethyl-conjugate-acetaminophen [periplasm]

1092. thiomethyl-conjugate-acetaminophen diffusion extracellular to periplasm
   thiomethyl-conjugate-acetaminophen [extracellular space] ⇌ thiomethyl-conjugate-acetaminophen [periplasm]

1093. Trimethylamine N-oxide diffusion extracellular to periplasm
   Trimethylamine N-oxide [extracellular space] ⇌ Trimethylamine N-oxide [periplasm]

1094. trimethylamine diffusion extracellular to periplasm
   trimethylamine [extracellular space] ⇌ trimethylamine [periplasm]

1095. Tolcapone N-Acetyl Amino Glucuronide diffusion extracellular to periplasm
   Tolcapone N-Acetyl Amino Glucuronide [extracellular space] ⇌ Tolcapone N-Acetyl Amino Glucuronide [periplasm]

1096. Glucuronate transport in via proton symport Tolcapone N-Acetyl Amino Glucuronide, periplasmatic
   H+ [periplasm] + Tolcapone N-Acetyl Amino Glucuronide [periplasm] → H+ [cytosol] + Tolcapone N-Acetyl Amino Glucuronide [cytosol]

1097. beta-glucuronidase reaction product export Tolcapone N-Acetyl Amino Metabolite, periplasmatic
   Tolcapone N-Acetyl Amino Metabolite [cytosol] → Tolcapone N-Acetyl Amino Metabolite [periplasm]

1098. Tolcapone N-Acetyl Amino Metabolite diffusion extracellular to periplasm
   Tolcapone N-Acetyl Amino Metabolite [extracellular space] ⇌ Tolcapone N-Acetyl Amino Metabolite [periplasm]

1099. Tolcapone Amine Glucuronide diffusion extracellular to periplasm
   Tolcapone Amine Glucuronide [extracellular space] ⇌ Tolcapone Amine Glucuronide [periplasm]

1100. Glucuronate transport in via proton symport Tolcapone Amine Glucuronide, periplasmatic
   H+ [periplasm] + Tolcapone Amine Glucuronide [periplasm] → H+ [cytosol] + Tolcapone Amine Glucuronide [cytosol]

1101. beta-glucuronidase reaction product export Tolcapone Amine Derivative, periplasmatic
   Tolcapone Amine Derivative [cytosol] → Tolcapone Amine Derivative [periplasm]

1102. Tolcapone Amine Derivative diffusion extracellular to periplasm
   Tolcapone Amine Derivative [extracellular space] ⇌ Tolcapone Amine Derivative [periplasm]

1103. Tolcapone 3-Beta-D-Glucuronide diffusion extracellular to periplasm
   Tolcapone 3-Beta-D-Glucuronide [extracellular space] ⇌ Tolcapone 3-Beta-D-Glucuronide [periplasm]

1104. Glucuronate transport in via proton symport Tolcapone 3-Beta-D-Glucuronide, periplasmatic
   H+ [periplasm] + Tolcapone 3-Beta-D-Glucuronide [periplasm] → H+ [cytosol] + Tolcapone 3-Beta-D-Glucuronide [cytosol]

1105. beta-glucuronidase reaction product export Tolcapone?Ñ?è, periplasmatic
   Tolcapone [cytosol] → Tolcapone [periplasm]

1106. Tolcapone?Ñ?è diffusion extracellular to periplasm
   Tolcapone [extracellular space] ⇌ Tolcapone [periplasm]

1107. beta-glucuronidase reaction product export Tempol Hydroxylamine, periplasmatic
   Tempol Hydroxylamine [cytosol] → Tempol Hydroxylamine [periplasm]

1108. Tempol Hydroxylamine diffusion extracellular to periplasm
   Tempol Hydroxylamine [extracellular space] ⇌ Tempol Hydroxylamine [periplasm]

1109. Tempol 1-O-Glucuronide And 4-O-Glucoside diffusion extracellular to periplasm
   Tempol 1-O-Glucuronide And 4-O-Glucoside [extracellular space] ⇌ Tempol 1-O-Glucuronide And 4-O-Glucoside [periplasm]

1110. Glucuronate transport in via proton symport Tempol 1-O-Glucuronide And 4-O-Glucoside, periplasmatic
   H+ [periplasm] + Tempol 1-O-Glucuronide And 4-O-Glucoside [periplasm] → H+ [cytosol] + Tempol 1-O-Glucuronide And 4-O-Glucoside [cytosol]

1111. Tempol 4-O-Glucuronide diffusion extracellular to periplasm
   Tempol 4-O-Glucuronide [extracellular space] ⇌ Tempol 4-O-Glucuronide [periplasm]

1112. Glucuronate transport in via proton symport Tempol 4-O-Glucuronide, periplasmatic
   H+ [periplasm] + Tempol 4-O-Glucuronide [periplasm] → H+ [cytosol] + Tempol 4-O-Glucuronide [cytosol]

1113. beta-glucuronidase reaction product export Tempol 4-O-Glucoside, periplasmatic
   Tempol 4-O-Glucoside [cytosol] → Tempol 4-O-Glucoside [periplasm]

1114. Tempol 4-O-Glucoside diffusion extracellular to periplasm
   Tempol 4-O-Glucoside [extracellular space] ⇌ Tempol 4-O-Glucoside [periplasm]

1115. Trehalose diffusion extracellular to periplasm
   Trehalose [extracellular space] ⇌ Trehalose [periplasm]

1116. trehalose transport via PEP:Pyr PTS, periplasmatic, EC 2.7.1.69
   Phosphoenolpyruvate [cytosol] + Trehalose [periplasm] → Pyruvate [cytosol] + alpha,alpha-Trehalose 6-phosphate [cytosol]

1117. L-tryptophan diffusion extracellular to periplasm
   L-tryptophan [extracellular space] ⇌ L-tryptophan [periplasm]

1118. L-tryptophan reversible transport via proton symport, periplasmatic
   H+ [periplasm] + L-tryptophan [periplasm] ⇌ H+ [cytosol] + L-tryptophan [cytosol]

1119. thiomethyl-sulphoxide-acetaminophen-glucuronide diffusion extracellular to periplasm
   thiomethyl-sulphoxide-acetaminophen-glucuronide [extracellular space] ⇌ thiomethyl-sulphoxide-acetaminophen-glucuronide [periplasm]

1120. Glucuronate transport in via proton symport thiomethyl-sulphoxide-acetaminophen-glucuronide, periplasmatic
   H+ [periplasm] + thiomethyl-sulphoxide-acetaminophen-glucuronide [periplasm] → H+ [cytosol] + thiomethyl-sulphoxide-acetaminophen-glucuronide [cytosol]

1121. thiosulfate(2-) diffusion extracellular to periplasm
   thiosulfate(2-) [extracellular space] ⇌ thiosulfate(2-) [periplasm]

1122. thiosulfate transport via ABC system, periplasmatic, EC 3.6.3.25
   ATP [cytosol] + H2O [cytosol] + thiosulfate(2-) [periplasm] → ADP [cytosol] + H+ [cytosol] + phosphate [cytosol] + thiosulfate(2-) [cytosol]

1123. tetradecanoate (n-C14:0) diffusion extracellular to periplasm
   tetradecanoate (n-C14:0) [extracellular space] ⇌ tetradecanoate (n-C14:0) [periplasm]

1124. Tetradecanoate transport via proton symport, periplasmatic
   H+ [periplasm] + tetradecanoate (n-C14:0) [periplasm] → H+ [cytosol] + tetradecanoate (n-C14:0) [cytosol]

1125. L-tyrosine diffusion extracellular to periplasm
   L-tyrosine [extracellular space] ⇌ L-tyrosine [periplasm]

1126. L-tyrosine reversible transport via proton symport, periplasmatic
   H+ [periplasm] + L-tyrosine [periplasm] ⇌ H+ [cytosol] + L-tyrosine [cytosol]

1127. uracil diffusion extracellular to periplasm
   uracil [extracellular space] ⇌ uracil [periplasm]

1128. uracil transport in via proton symport, periplasmatic
   H+ [periplasm] + uracil [periplasm] → H+ [cytosol] + uracil [cytosol]

1129. Uridine diffusion extracellular to periplasm
   Uridine [extracellular space] ⇌ Uridine [periplasm]

1130. Uridine Transport in via Proton Symport Reversible, periplasmatic
   H+ [periplasm] + Uridine [periplasm] ⇌ H+ [cytosol] + Uridine [cytosol]

1131. Uridine Transport in via Sodium Symport, periplasmatic
   Sodium [periplasm] + Uridine [periplasm] → Sodium [cytosol] + Uridine [cytosol]

1132. L-valine diffusion extracellular to periplasm
   L-valine [extracellular space] ⇌ L-valine [periplasm]

1133. L-valine transport via ABC system, periplasmatic
   ATP [cytosol] + H2O [cytosol] + L-valine [periplasm] → ADP [cytosol] + H+ [cytosol] + phosphate [cytosol] + L-valine [cytosol]

1134. L-valine reversible transport via proton symport, periplasmatic
   H+ [periplasm] + L-valine [periplasm] ⇌ H+ [cytosol] + L-valine [cytosol]

1135. Xanthine diffusion extracellular to periplasm
   Xanthine [extracellular space] ⇌ Xanthine [periplasm]

1136. xanthine transport in via proton symport, periplasmatic
   H+ [periplasm] + Xanthine [periplasm] → H+ [cytosol] + Xanthine [cytosol]

1137. xanthosine diffusion extracellular to periplasm
   xanthosine [extracellular space] ⇌ xanthosine [periplasm]

1138. Xanthosine transport via proton symport (periplasm), periplasmatic
   H+ [periplasm] + xanthosine [periplasm] ⇌ H+ [cytosol] + xanthosine [cytosol]

1139. aldehydo-D-xylose diffusion extracellular to periplasm
   aldehydo-D-xylose [extracellular space] ⇌ aldehydo-D-xylose [periplasm]

1140. D-xylose transport via ABC system, periplasmatic
   ATP [cytosol] + H2O [cytosol] + aldehydo-D-xylose [periplasm] → ADP [cytosol] + H+ [cytosol] + phosphate [cytosol] + aldehydo-D-xylose [cytosol]

1141. D-Xylose Reversible Transport, periplasmatic
   aldehydo-D-xylose [periplasm] ⇌ aldehydo-D-xylose [cytosol]

1142. Zinc diffusion extracellular to periplasm
   Zinc [extracellular space] ⇌ Zinc [periplasm]

1143. zinc transport via ABC system, periplasmatic, EC 3.6.3.5
   ATP [cytosol] + H2O [cytosol] + Zinc [periplasm] → ADP [cytosol] + H+ [cytosol] + phosphate [cytosol] + Zinc [cytosol]

Subsystem: Transport, periplasmatic